Folate Metabolism in Bacillus pseudomycoides DSM 12442
Subsystem of EMBL GEMs Bacillus pseudomycoides DSM 12442, a genome-scale metabolic model of Bacillus pseudomycoides DSM 12442. It holds 9 reactions and 12 genes.
The model file names no subsystems; reactions are grouped by the subsystem or pathway that their identifiers have in BiGG, VMH, KEGG or MetaCyc, so a group may be only a fragment of its pathway.

1. Alkaline phosphatase  Dihydroneopterin (AKP1), EC 3.1.3.1
   2-Amino-4-hydroxy-6-(erythro-1,2,3-trihydroxypropyl)dihydropteridine triphosphate + 3 H2O -> Dihydroneopterin + 2 H+ + 3 Phosphate  (cytosol)
   Genes: BPMYX0001_RS18160 [WP_003200574_1] or BPMYX0001_RS04195 [WP_033798685_1]

2. Dihydrofolate reductase (DHFOR2)
   7,8-Dihydrofolate + NADP+ <-> NADPH + Folate  (cytosol)
   Genes: BPMYX0001_RS09840 [WP_003197378_1]

3. Formate-tetrahydrofolate ligase (FTHFLi), EC 6.3.4.3
   ATP + Formate + 5,6,7,8-Tetrahydrofolate -> 10-Formyltetrahydrofolate + ADP + Phosphate  (cytosol)
   Genes: BPMYX0001_RS09440 [WP_029427715_1]

4. Methenyltetrahydrofolate cyclohydrolase (MTHFC), EC 3.5.4.9
   H2O + 5,10-Methenyltetrahydrofolate <-> 10-Formyltetrahydrofolate + H+  (cytosol)
   Genes: folD [WP_003200229_1] or BPMYX0001_RS09440 [WP_029427715_1]

5. Glycolaldehyde dehydrogenase (GCALDD), EC 1.2.1.21
   Glycolaldehyde + H2O + NAD+ -> Glycolate + 2 H+ + NADH  (cytosol)
   Genes: BPMYX0001_RS14420 [WP_003198988_1] or BPMYX0001_RS03815 [WP_006093663_1] or BPMYX0001_RS05855 [WP_006094075_1] or BPMYX0001_RS06205 [WP_033798752_1]

6. 2-amino-4-hydroxy-6-hydroxymethyldihydropteridine diphosphokinase (HPPK)
   ATP + 2 Amino 4 hydroxy 6 hydroxymethyl 7 8 dihydropteridine -> AMP + H+ + 2 Amino 4 hydroxy 6 hydroxymethyl 7 8 dihydropteridine diphosphate  (cytosol)
   Genes: folK [WP_018767315_1]

7. Dihydropteroate synthase (FOLD3), EC 2.5.1.15
   4-Aminobenzoate + 2 Amino 4 hydroxy 6 hydroxymethyl 7 8 dihydropteridine diphosphate -> Dihydropteroate + Diphosphate  (cytosol)
   Genes: folP [WP_026008711_1]

8. Methylenetetrahydrofolate dehydrogenase (NADP) (MTHFD), EC 1.5.1.5
   5,10-Methylenetetrahydrofolate + NADP+ <-> 5,10-Methenyltetrahydrofolate + NADPH  (cytosol)
   Genes: folD [WP_003200229_1]

9. 5 10 methylenetetrahydrofolatereductase  NADPH (MTHFR3), EC 1.5.1.20
   2 H+ + 5,10-Methylenetetrahydrofolate + NADPH -> 5-Methyltetrahydrofolate + NADP+  (cytosol)
   Genes: BPMYX0001_RS18595 [WP_006096011_1]